BO (cumbof/muODE): purine nucleobases degradation I (anaerobic)
Organism: an organism or community that the file does not name
5 reactions and 5 genes.

- ATP + Acetate <=> ADP + Acetylphosphate in the cytosol. ATP:acetate phosphotransferase (EC 2.7.2.1), encoded by CP012938_1_3727 or CP012938_1_920.
- ATP + Propionate <=> ADP + Propionyl phosphate in the cytosol. ATP:propanoate phosphotransferase (EC 2.7.2.15, 2.7.2.1), encoded by CP012938_1_3727 or CP012938_1_920.
- 2 H+ + 5-Formiminotetrahydrofolate => NH3 + 5-10-Methenyltetrahydrofolate in the cytosol. 5-Formiminotetrahydrofolate ammonia-lyase (cyclizing) (EC 4.3.1.4), encoded by CP012938_1_2697.
- H2O + 5-10-Methenyltetrahydrofolate <=> H+ + 10-Formyltetrahydrofolate in the cytosol. 5,10-Methenyltetrahydrofolate 5-hydrolase(decyclizing) (EC 3.5.4.9), encoded by CP012938_1_1656.
- H2O + 10-Formyltetrahydrofolate => H+ + Formate + Tetrahydrofolate in the cytosol. 10-Formyltetrahydrofolate amidohydrolase (EC 3.5.1.10), encoded by CP012938_1_1390.

Genes: CP012938_1_3727, CP012938_1_920, CP012938_1_1390, CP012938_1_1656, CP012938_1_2697